Tyrosine metabolism in Streptococcus criceti
Subsystem of Streptococcus_criceti_MAG_02_testmultiplegenomes (TheMEMOLab/SalmonMicrobialGenomeAtlas_SMGA), a genome-scale metabolic model of Streptococcus criceti. It holds 5 reactions and 5 genes.

- 4-fumarylacetoacetate(2-) + H2O => Acetoacetate + Fumarate + H+ in the cytosol. Fumarylacetoacetase (EC 3.7.1.2), encoded by Streptococcus_criceti_MAG_02__testmultiplegenomes.RAST.CDS.2732.
- NAD+ + Prephenate => 3-(4-hydroxyphenyl)pyruvate + CO2 + NADH in the cytosol. prephenate dehydrogenase (EC 1.3.1.12), encoded by Streptococcus_criceti_MAG_02__testmultiplegenomes.RAST.CDS.565 or Streptococcus_criceti_MAG_02__testmultiplegenomes.RAST.CDS.3014.
- 2-Oxoglutarate + L-tyrosine <=> 3-(4-hydroxyphenyl)pyruvate + L-glutamate in the cytosol. Tyrosine Transaminase (EC 2.6.1.1, 2.6.1.5, 2.6.1.57), encoded by Streptococcus_criceti_MAG_02__testmultiplegenomes.RAST.CDS.2842.
- NADP+ + Prephenate => 3-(4-hydroxyphenyl)pyruvate + CO2 + NADPH in the cytosol. PrephenateNADP+ oxidoreductase(decarboxylating) (EC 1.3.1.13), encoded by Streptococcus_criceti_MAG_02__testmultiplegenomes.RAST.CDS.565.
- S-formylglutathionate(1-) + H2O => Formate + Reduced glutathione + H+ in the cytosol. S-Formylglutathione Hydralase, encoded by Streptococcus_criceti_MAG_02__testmultiplegenomes.RAST.CDS.1851.